# Metabolic pathways - Mesorhizobium sp. AR10 (part 3 of 6)
KEGG pathway mesu01100
Organism: Mesorhizobium sp. AR10 (Prokaryotes > Bacteria > Alphaproteobacteria > Mesorhizobium)
Projected from a reference pathway through KEGG orthologs, so not all of it need apply to this organism.
Only part of this genome's gene assignments is listed here.

[Tetrahydrofolate biosynthesis, GTP => THF (module M00126, partly present)]
Step 7: 7,8-Dihydroneopterin <=> 6-(Hydroxymethyl)-7,8-dihydropterin. 7,8-Dihydroneopterin <=> Glycolaldehyde + 6-(Hydroxymethyl)-7,8-dihydropterin (R03504, EC 4.1.2.25). Catalysed by 7,8-dihydroneopterin aldolase/epimerase/oxygenase: folB (LHFGNBLO_004162).
Step 8: 6-(Hydroxymethyl)-7,8-dihydropterin <=> 6-Hydroxymethyl-7,8-dihydropterin diphosphate. ATP + 6-(Hydroxymethyl)-7,8-dihydropterin <=> AMP + 6-Hydroxymethyl-7,8-dihydropterin diphosphate (R03503, EC 2.7.6.3). Catalysed by 2-amino-4-hydroxy-6-hydroxymethyldihydropteridine diphosphokinase: folK (LHFGNBLO_004161).
Step 9: From the product of step 7: 6-(Hydroxymethyl)-7,8-dihydropterin <=> Dihydropteroate. 6-(Hydroxymethyl)-7,8-dihydropterin + 4-Aminobenzoate <=> Dihydropteroate + H2O (R03066, EC 2.5.1.15). Catalysed by dihydropteroate synthase: folP (LHFGNBLO_004163).
Step 10: From the product of step 8: 6-Hydroxymethyl-7,8-dihydropterin diphosphate <=> Dihydropteroate. 6-Hydroxymethyl-7,8-dihydropterin diphosphate + 4-Aminobenzoate <=> Diphosphate + Dihydropteroate (R03067, EC 2.5.1.15). Catalysed by dihydropteroate synthase: folP.
Step 11: Dihydropteroate <=> Dihydrofolate. Reaction R02237.
Step 12: Dihydrofolate <=> Tetrahydrofolate. Reaction R00936 or R00939.

[KDO2-lipid A biosynthesis, Raetz pathway, LpxL-LpxM type (module M00060, partly present)]
Step 1: UDP-N-acetyl-alpha-D-glucosamine <=> UDP-3-O-(3-hydroxytetradecanoyl)-N-acetylglucosamine. (3R)-3-Hydroxytetradecanoyl-[acyl-carrier protein] + UDP-N-acetyl-alpha-D-glucosamine <=> Acyl-carrier protein + UDP-3-O-(3-hydroxytetradecanoyl)-N-acetylglucosamine (R04567, EC 2.3.1.129). Catalysed by UDP-N-acetylglucosamine acyltransferase: lpxA (LHFGNBLO_004041).
Step 2: UDP-3-O-(3-hydroxytetradecanoyl)-N-acetylglucosamine <=> UDP-3-O-(3-hydroxytetradecanoyl)-D-glucosamine. UDP-3-O-(3-hydroxytetradecanoyl)-N-acetylglucosamine + H2O <=> UDP-3-O-(3-hydroxytetradecanoyl)-D-glucosamine + Acetate (R04587, EC 3.5.1.108). Catalysed by UDP-3-O-[3-hydroxymyristoyl] N-acetylglucosamine deacetylase: lpxC (LHFGNBLO_003142).
Step 3: UDP-3-O-(3-hydroxytetradecanoyl)-D-glucosamine <=> UDP-2,3-bis(3-hydroxytetradecanoyl)glucosamine. UDP-3-O-(3-hydroxytetradecanoyl)-D-glucosamine + (3R)-3-Hydroxytetradecanoyl-[acyl-carrier protein] <=> UDP-2,3-bis(3-hydroxytetradecanoyl)glucosamine + Acyl-carrier protein (R04550, EC 2.3.1.191). Catalysed by UDP-3-O-[3-hydroxymyristoyl] glucosamine N-acyltransferase: lpxD (LHFGNBLO_004043).
Step 4: UDP-2,3-bis(3-hydroxytetradecanoyl)glucosamine <=> Lipid X. UDP-2,3-bis(3-hydroxytetradecanoyl)glucosamine + H2O <=> UMP + Lipid X (R04549, EC 3.6.1.54). Catalysed by UDP-2,3-diacylglucosamine hydrolase: lpxI (LHFGNBLO_004040).
Step 5: UDP-2,3-bis(3-hydroxytetradecanoyl)glucosamine + Lipid X <=> Lipid A disaccharide. UDP-2,3-bis(3-hydroxytetradecanoyl)glucosamine + Lipid X <=> UDP + Lipid A disaccharide (R04606, EC 2.4.1.182). Catalysed by lipid-A-disaccharide synthase: lpxB (LHFGNBLO_004039).
Step 6: Lipid A disaccharide <=> 2,3,2'3'-Tetrakis(3-hydroxytetradecanoyl)-D-glucosaminyl-1,6-beta-D-glucosamine 1,4'-bisphosphate. ATP + Lipid A disaccharide <=> ADP + 2,3,2'3'-Tetrakis(3-hydroxytetradecanoyl)-D-glucosaminyl-1,6-beta-D-glucosamine 1,4'-bisphosphate (R04657, EC 2.7.1.130). Catalysed by tetraacyldisaccharide 4'-kinase: lpxK (LHFGNBLO_004543).
Step 7: 2,3,2'3'-Tetrakis(3-hydroxytetradecanoyl)-D-glucosaminyl-1,6-beta-D-glucosamine 1,4'-bisphosphate <=> 3-Deoxy-D-manno-octulosonyl-lipid IV(A). 2,3,2'3'-Tetrakis(3-hydroxytetradecanoyl)-D-glucosaminyl-1,6-beta-D-glucosamine 1,4'-bisphosphate + CMP-3-deoxy-D-manno-octulosonate <=> 3-Deoxy-D-manno-octulosonyl-lipid IV(A) + CMP (R04658, EC 2.4.99.12). Catalysed by 3-deoxy-D-manno-octulosonic-acid transferase: waaA (LHFGNBLO_004544).
Step 8: 3-Deoxy-D-manno-octulosonyl-lipid IV(A) <=> KDO2-lipid IVA. 3-Deoxy-D-manno-octulosonyl-lipid IV(A) + CMP-3-deoxy-D-manno-octulosonate <=> KDO2-lipid IVA + CMP (R05074, EC 2.4.99.13). Catalysed by 3-deoxy-D-manno-octulosonic-acid transferase: waaA.
Step 9: KDO2-lipid IVA <=> Lauroyl-KDO2-lipid IV(A). Reaction R05146.
Step 10: Lauroyl-KDO2-lipid IV(A) <=> KDO2-lipid A. Reaction R05075.

[Heme biosynthesis, plants and bacteria, glutamate => heme (module M00121, partly present)]
Step 1: L-Glutamate <=> L-Glutamyl-tRNA(Glu). tRNA(Glu) + L-Glutamate + ATP <=> L-Glutamyl-tRNA(Glu) + Diphosphate + AMP (R05578, EC 6.1.1.17). Catalysed by glutamyl-tRNA synthetase: gltX (LHFGNBLO_004037), gltX (LHFGNBLO_004180).
Step 2: L-Glutamyl-tRNA(Glu) <=> (S)-4-Amino-5-oxopentanoate. Reaction R04109.
Step 3: (S)-4-Amino-5-oxopentanoate <=> 5-Aminolevulinate. Reaction R02272.
Step 4: 5-Aminolevulinate <=> Porphobilinogen. 2 5-Aminolevulinate <=> Porphobilinogen + 2 H2O (R00036, EC 4.2.1.24). Catalysed by porphobilinogen synthase: hemB (LHFGNBLO_004368).
Step 5: Porphobilinogen <=> Hydroxymethylbilane. 4 Porphobilinogen + H2O <=> Hydroxymethylbilane + 4 Ammonia (R00084, EC 2.5.1.61). Catalysed by hydroxymethylbilane synthase: hemC (LHFGNBLO_001204).
Step 6: Hydroxymethylbilane <=> Uroporphyrinogen III. Reaction R03165.
Step 7: Uroporphyrinogen III <=> Coproporphyrinogen III. Uroporphyrinogen III <=> Coproporphyrinogen III + 4 CO2 (R03197, EC 4.1.1.37). Catalysed by uroporphyrinogen decarboxylase: hemE (LHFGNBLO_001037).
Step 8: Coproporphyrinogen III <=> Protoporphyrinogen IX. Coproporphyrinogen III + Oxygen <=> Protoporphyrinogen IX + 2 CO2 + 2 H2O (R03220, EC 1.3.3.3). Catalysed by coproporphyrinogen III oxidase: hemF (LHFGNBLO_002473). Alternatively: Coproporphyrinogen III + 2 S-Adenosyl-L-methionine <=> Protoporphyrinogen IX + 2 CO2 + 2 L-Methionine + 2 5'-Deoxyadenosine (R06895, EC 1.3.98.3). Catalysed by oxygen-independent coproporphyrinogen III oxidase: hemN (LHFGNBLO_006133).
Step 9: Protoporphyrinogen IX <=> Protoporphyrin. Protoporphyrinogen IX + 3 Acceptor <=> Protoporphyrin + 3 Reduced acceptor (R12605, EC 1.3.99.-). Catalysed by protoporphyrinogen IX oxidase: hemJ (LHFGNBLO_001038).
Step 10: Protoporphyrin <=> Heme. Protoporphyrin + Fe2+ <=> Heme + 2 H+ (R00310, EC 4.98.1.1). Catalysed by protoporphyrin/coproporphyrin ferrochelatase: hemH (LHFGNBLO_002160).

[Pimeloyl-ACP biosynthesis, BioC-BioH pathway, malonyl-ACP => pimeloyl-ACP (module M00572, partly present)]
Step 1: Malonyl-[acyl-carrier protein] <=> Malonyl-[acp] methyl ester. Reaction R09543.
Step 2: Malonyl-[acp] methyl ester <=> 3-Ketoglutaryl-[acp] methyl ester. Malonyl-[acp] methyl ester + Malonyl-[acyl-carrier protein] <=> 3-Ketoglutaryl-[acp] methyl ester + CO2 + Acyl-carrier protein (R10115, EC 2.3.1.41). Catalysed by 3-oxoacyl-[acyl-carrier-protein] synthase I: fabB.
Step 3: 3-Ketoglutaryl-[acp] methyl ester <=> 3-Hydroxyglutaryl-[acp] methyl ester. 3-Ketoglutaryl-[acp] methyl ester + NADPH + H+ <=> 3-Hydroxyglutaryl-[acp] methyl ester + NADP+ (R10116, EC 1.1.1.100). Catalysed by 3-oxoacyl-[acyl-carrier protein] reductase: LHFGNBLO_004989.
Step 4: 3-Hydroxyglutaryl-[acp] methyl ester <=> Enoylglutaryl-[acp] methyl ester. 3-Hydroxyglutaryl-[acp] methyl ester <=> Enoylglutaryl-[acp] methyl ester + H2O (R10117, EC 4.2.1.59). Catalysed by 3-hydroxyacyl-[acyl-carrier-protein] dehydratase: fabZ.
Step 5: Enoylglutaryl-[acp] methyl ester <=> Glutaryl-[acp] methyl ester. Enoylglutaryl-[acp] methyl ester + NADPH + H+ <=> Glutaryl-[acp] methyl ester + NADP+ (R10118, EC 1.3.1.10). Catalysed by enoyl-[acyl-carrier protein] reductase I: fabI.
Step 6: Glutaryl-[acp] methyl ester <=> 3-Ketopimeloyl-[acp] methyl ester. Glutaryl-[acp] methyl ester + Malonyl-[acyl-carrier protein] <=> 3-Ketopimeloyl-[acp] methyl ester + CO2 + Acyl-carrier protein (R10119, EC 2.3.1.41). Catalysed by 3-oxoacyl-[acyl-carrier-protein] synthase I: fabB.
Step 7: 3-Ketopimeloyl-[acp] methyl ester <=> 3-Hydroxypimeloyl-[acp] methyl ester. 3-Ketopimeloyl-[acp] methyl ester + NADPH + H+ <=> 3-Hydroxypimeloyl-[acp] methyl ester + NADP+ (R10120, EC 1.1.1.100). Catalysed by 3-oxoacyl-[acyl-carrier protein] reductase: LHFGNBLO_004989.
Step 8: 3-Hydroxypimeloyl-[acp] methyl ester <=> Enoylpimeloyl-[acp] methyl ester. 3-Hydroxypimeloyl-[acp] methyl ester <=> Enoylpimeloyl-[acp] methyl ester + H2O (R10121, EC 4.2.1.59). Catalysed by 3-hydroxyacyl-[acyl-carrier-protein] dehydratase: fabZ.
Step 9: Enoylpimeloyl-[acp] methyl ester <=> Pimeloyl-[acyl-carrier protein] methyl ester. Enoylpimeloyl-[acp] methyl ester + NADPH + H+ <=> Pimeloyl-[acyl-carrier protein] methyl ester + NADP+ (R10122, EC 1.3.1.10). Catalysed by enoyl-[acyl-carrier protein] reductase I: fabI.
Step 10: Pimeloyl-[acyl-carrier protein] methyl ester <=> Pimeloyl-[acyl-carrier protein]. Reaction R09725.

[Cobalamin biosynthesis, cobyrinate a,c-diamide => cobalamin (module M00122, partly present)]
Step 1: Cob(II)yrinate a,c diamide <=> Adenosyl cobyrinate a,c diamide. 2 ATP + 2 Cob(II)yrinate a,c diamide + [Reduced NADPH---hemoprotein reductase] <=> 2 Triphosphate + 2 Adenosyl cobyrinate a,c diamide + [Oxidized NADPH---hemoprotein reductase] (R12184, EC 2.5.1.17). Catalysed by cob(I)alamin adenosyltransferase: cobO (LHFGNBLO_003323).
Step 2: Adenosyl cobyrinate a,c diamide <=> Adenosyl cobyrinate hexaamide. Reaction R05225.
Step 3: Adenosyl cobyrinate hexaamide <=> Adenosyl cobinamide. ATP + Adenosyl cobyrinate hexaamide + (R)-1-Aminopropan-2-ol <=> ADP + Orthophosphate + Adenosyl cobinamide (R07302, EC 6.3.1.10). Catalysed by cobalamin biosynthesis protein CobC: cobD (LHFGNBLO_003325); adenosylcobinamide-phosphate synthase: cbiB (LHFGNBLO_003324).
Step 4: Adenosyl cobinamide <=> Adenosyl cobinamide phosphate. Adenosyl cobinamide + ATP <=> Adenosyl cobinamide phosphate + ADP (R05221, EC 2.7.1.156). Catalysed by adenosylcobinamide kinase / adenosylcobinamide-phosphate guanylyltransferase: cobU (LHFGNBLO_003322). Alternatively: Adenosyl cobinamide + GTP <=> Adenosyl cobinamide phosphate + GDP (R06558, EC 2.7.1.156). Catalysed by adenosylcobinamide kinase / adenosylcobinamide-phosphate guanylyltransferase: cobU.
Alternative to steps 3-4: Adenosyl cobyrinate hexaamide <=> Adenosyl cobinamide phosphate. Adenosyl cobyrinate hexaamide + D-1-Aminopropan-2-ol O-phosphate + ATP <=> Adenosyl cobinamide phosphate + ADP + Orthophosphate (R06529, EC 6.3.1.10). Catalysed by cobalamin biosynthesis protein CobC: cobD; adenosylcobinamide-phosphate synthase: cbiB.
Step 5: Adenosyl cobinamide phosphate <=> Adenosine-GDP-cobinamide. Adenosyl cobinamide phosphate + GTP <=> Adenosine-GDP-cobinamide + Diphosphate (R05222, EC 2.7.7.62). Catalysed by adenosylcobinamide kinase / adenosylcobinamide-phosphate guanylyltransferase: cobU.
Step 6: New starting compound: Dimethylbenzimidazole <=> N1-(5-Phospho-alpha-D-ribosyl)-5,6-dimethylbenzimidazole. Reaction R04148.
Step 7: N1-(5-Phospho-alpha-D-ribosyl)-5,6-dimethylbenzimidazole <=> alpha-Ribazole. Reaction R04594.
Step 8: Adenosine-GDP-cobinamide + alpha-Ribazole <=> Cobamide coenzyme. Cobamide coenzyme + GMP <=> Adenosine-GDP-cobinamide + alpha-Ribazole (R05223, EC 2.7.8.26). Catalysed by adenosylcobinamide-GDP ribazoletransferase: cobS (LHFGNBLO_003262).

[Cobalamin biosynthesis, aerobic, uroporphyrinogen III => precorrin 2 => cobyrinate a,c-diamide (module M00925, partly present)]
Step 1: Uroporphyrinogen III <=> Precorrin 2. 2 S-Adenosyl-L-methionine + Uroporphyrinogen III <=> 2 S-Adenosyl-L-homocysteine + Precorrin 2 (R03194, EC 2.1.1.107). Catalysed by uroporphyrin-III C-methyltransferase / precorrin-2 dehydrogenase / sirohydrochlorin ferrochelatase: cysG (LHFGNBLO_001949); uroporphyrin-III C-methyltransferase: cobA (LHFGNBLO_003264).
Step 2: Precorrin 2 <=> Precorrin 3A. Reaction R03948.
Step 3: Precorrin 3A <=> Precorrin 3B. Precorrin 3A + Oxygen + NADH + H+ <=> Precorrin 3B + NAD+ + H2O (R05217, EC 1.14.13.83). Catalysed by precorrin-3B synthase: cobG (LHFGNBLO_003273).
Step 4: Precorrin 3B <=> Precorrin 4. Reaction R05180.
Step 5: Precorrin 4 <=> Precorrin 5. S-Adenosyl-L-methionine + Precorrin 4 <=> S-Adenosyl-L-homocysteine + Precorrin 5 (R05181, EC 2.1.1.133). Catalysed by precorrin-4/cobalt-precorrin-4 C11-methyltransferase: cobM (LHFGNBLO_003265).
Step 6: Precorrin 5 <=> Precorrin 6X. Precorrin 6X + Acetate + S-Adenosyl-L-homocysteine <=> Precorrin 5 + S-Adenosyl-L-methionine + H2O (R05219, EC 2.1.1.152). Catalysed by precorrin-6A synthase: cobF (LHFGNBLO_003204).
Step 7: Precorrin 6X <=> Precorrin 6Y. Reaction R05150.
Step 8: Precorrin 6Y <=> Precorrin 8X. 2 S-Adenosyl-L-methionine + Precorrin 6Y <=> 2 S-Adenosyl-L-homocysteine + Precorrin 8X + CO2 (R05149, EC 2.1.1.132). Catalysed by precorrin-6B C5,15-methyltransferase / cobalt-precorrin-6B C5,C15-methyltransferase: cbiE (LHFGNBLO_003268).
Step 9: Precorrin 8X <=> Hydrogenobyrinate. Reaction R05177.
Step 10: Hydrogenobyrinate <=> Hydrogenobyrinate a,c diamide. Reaction R05224.
Step 11: Hydrogenobyrinate a,c diamide <=> Cob(II)yrinate a,c diamide. Hydrogenobyrinate a,c diamide + Cobalt ion + ATP + H2O <=> Cob(II)yrinate a,c diamide + Orthophosphate + ADP + H+ (R05227, EC 6.6.1.2). Catalysed by cobaltochelatase CobN: LHFGNBLO_003274; cobaltochelatase CobS: cobS (LHFGNBLO_001711); cobaltochelatase CobT: cobT (LHFGNBLO_001712).

[Siroheme biosynthesis, glutamyl-tRNA => siroheme (module M00846, partly present)]
Step 1: L-Glutamyl-tRNA(Glu) <=> (S)-4-Amino-5-oxopentanoate. Reaction R04109.
Step 2: (S)-4-Amino-5-oxopentanoate <=> 5-Aminolevulinate. Reaction R02272.
Step 3: 5-Aminolevulinate <=> Porphobilinogen. Reaction R00036 (hemB), as in step 4 of module M00121.
Step 4: Porphobilinogen <=> Hydroxymethylbilane. Reaction R00084 (hemC), as in step 5 of module M00121.
Step 5: Hydroxymethylbilane <=> Uroporphyrinogen III. Reaction R03165.
Step 6: Uroporphyrinogen III <=> Precorrin 2. Reaction R03194 (cysG, cobA), as in step 1 of module M00925.
Step 7: Precorrin 2 <=> Sirohydrochlorin. Precorrin 2 + NAD+ <=> Sirohydrochlorin + NADH + H+ (R03947, EC 1.3.1.76). Catalysed by uroporphyrin-III C-methyltransferase / precorrin-2 dehydrogenase / sirohydrochlorin ferrochelatase: cysG.
Step 8: Sirohydrochlorin <=> Siroheme. Siroheme + 2 H+ <=> Fe2+ + Sirohydrochlorin (R02864, EC 4.99.1.4). Catalysed by uroporphyrin-III C-methyltransferase / precorrin-2 dehydrogenase / sirohydrochlorin ferrochelatase: cysG.

[Ornithine-ammonia cycle (module M00978, partly present)]
Step 1: Ammonia <=> L-Glutamine. ATP + L-Glutamate + Ammonia <=> ADP + Orthophosphate + L-Glutamine (R00253, EC 6.3.1.2). Catalysed by glutamine synthetase: LHFGNBLO_002111, glnT (LHFGNBLO_005551).
Step 2: L-Glutamine <=> Carbamoyl phosphate. 2 ATP + L-Glutamine + HCO3- + H2O <=> 2 ADP + Orthophosphate + L-Glutamate + Carbamoyl phosphate (R00575, EC 6.3.5.5). Catalysed by carbamoyl-phosphate synthase large subunit: carB (LHFGNBLO_002665); carbamoyl-phosphate synthase small subunit: carA (LHFGNBLO_002683).
Step 3: Carbamoyl phosphate <=> L-Citrulline. Reaction R01398 (argF), as in step 1 of module M00844.
Step 4: L-Citrulline <=> N-(L-Arginino)succinate. Reaction R01954 (LHFGNBLO_001104), as in step 2 of module M00844.
Step 5: N-(L-Arginino)succinate <=> L-Arginine. Reaction R01086 (argH), as in step 3 of module M00844.
Step 6: L-Arginine <=> CO2 + Ammonia. Reaction R13308.

[Methylcitrate cycle (module M00982, partly present)]
Step 1: Oxaloacetate + Propanoyl-CoA <=> 2-Methylcitrate. Reaction R00931.
Step 2: 2-Methylcitrate <=> 2-Methyl-trans-aconitate. Reaction R11263.
Step 3: 2-Methyl-trans-aconitate <=> (Z)-But-2-ene-1,2,3-tricarboxylate. Reaction R11264.
Step 4: (Z)-But-2-ene-1,2,3-tricarboxylate <=> (2S,3R)-3-Hydroxybutane-1,2,3-tricarboxylate. (2S,3R)-3-Hydroxybutane-1,2,3-tricarboxylate <=> (Z)-But-2-ene-1,2,3-tricarboxylate + H2O (R04425, EC 4.2.1.99). Catalysed by aconitate hydratase A / 2-methylisocitrate dehydratase: acnA.
Step 5: (2S,3R)-3-Hydroxybutane-1,2,3-tricarboxylate <=> Succinate. (2S,3R)-3-Hydroxybutane-1,2,3-tricarboxylate <=> Pyruvate + Succinate (R00409, EC 4.1.3.30). Catalysed by isocitrate/methylisocitrate lyase: aceA.
Step 6: Succinate <=> Fumarate. Reaction R02164 (sdhA, sdhC, sdhD), as in step 5 of module M00011.
Step 7: Fumarate <=> (S)-Malate. Reaction R01082 (fumC), as in step 6 of module M00011.
Step 8: (S)-Malate <=> Oxaloacetate. Reaction R00342 (mdh), as in step 7 of module M00011.

[Deoxyribonucleotide biosynthesis, ADP/GDP/CDP/UDP => dATP/dGTP/dCTP/dUTP (module M00053, partly present)]
Step 1: ADP <=> dADP. Reaction R02017.
Step 2: dADP <=> dATP. ATP + dADP <=> ADP + dATP (R01137, EC 2.7.4.6). Catalysed by nucleoside-diphosphate kinase: ndk.
Step 3: New starting compound: GDP <=> dGDP. Reaction R02019.
Step 4: dGDP <=> dGTP. ATP + dGDP <=> ADP + dGTP (R01857, EC 2.7.4.6). Catalysed by nucleoside-diphosphate kinase: ndk.
Step 5: New starting compound: CDP <=> dCDP. Reaction R02024.
Step 6: dCDP <=> dCTP. ATP + dCDP <=> ADP + dCTP (R02326, EC 2.7.4.6). Catalysed by nucleoside-diphosphate kinase: ndk.
Step 7: New starting compound: UDP <=> dUDP. Reaction R02018.
Step 8: dUDP <=> dUTP. ATP + dUDP <=> ADP + dUTP (R02331, EC 2.7.4.6). Catalysed by nucleoside-diphosphate kinase: ndk.

[Pyrimidine deoxyribonucleotide biosynthesis, UDP => dTTP (module M00938, partly present)]
Step 1: UDP <=> dUDP. Reaction R02018.
Step 2: dUDP <=> dUTP. Reaction R02331 (ndk), as in step 8 of module M00053.
Step 3: dUTP <=> dUMP. dUTP + H2O <=> dUMP + Diphosphate (R02100, EC 3.6.1.23). Catalysed by dUTP diphosphatase: dut (LHFGNBLO_000430).
Step 4: dUMP <=> dTMP. Reaction R02101 or R06613.
Step 5: dTMP <=> dTDP. ATP + dTMP <=> ADP + dTDP (R02094, EC 2.7.4.9). Catalysed by dTMP kinase: tmk (LHFGNBLO_003945).
Step 6: dTDP <=> dTTP. ATP + dTDP <=> ADP + dTTP (R02093, EC 2.7.4.6). Catalysed by nucleoside-diphosphate kinase: ndk.

[Adenine ribonucleotide degradation, AMP => Urate (module M00958, partly present)]
Step 1: AMP <=> IMP. Reaction R00181.
Step 2: IMP <=> Inosine. IMP + H2O <=> Inosine + Orthophosphate (R01126, EC 3.1.3.5). Catalysed by 5'/3'-nucleotidase: surE (LHFGNBLO_003511).
Step 3: From the substrate of step 1: AMP <=> Adenosine. AMP + H2O <=> Adenosine + Orthophosphate (R00183, EC 3.1.3.5). Catalysed by 5'/3'-nucleotidase: surE.
Step 4: Adenosine <=> Inosine. Adenosine + H2O <=> Inosine + Ammonia (R01560, EC 3.5.4.4). Catalysed by purine-nucleoside/S-methyl-5'-thioadenosine phosphorylase / adenosine deaminase: pgeF (LHFGNBLO_002507).
Step 5: Inosine <=> Hypoxanthine. Inosine + Orthophosphate <=> Hypoxanthine + alpha-D-Ribose 1-phosphate (R01863, EC 2.4.2.1). Catalysed by purine-nucleoside/S-methyl-5'-thioadenosine phosphorylase / adenosine deaminase: pgeF.
Step 6: Hypoxanthine <=> Xanthine. Reaction R01768 or R01769.
Step 7: Xanthine <=> Urate. Reaction R02103 or R02107.

[Methionine degradation (module M00035, partly present)]
Step 1: L-Methionine <=> S-Adenosyl-L-methionine. Orthophosphate + Diphosphate + S-Adenosyl-L-methionine <=> ATP + L-Methionine + H2O (R00177, EC 2.5.1.6). Catalysed by S-adenosylmethionine synthetase: metK (LHFGNBLO_000298), metK (LHFGNBLO_006415).
Step 2: S-Adenosyl-L-methionine <=> S-Adenosyl-L-homocysteine. Reaction R04858.
Step 3: S-Adenosyl-L-homocysteine <=> L-Homocysteine. S-Adenosyl-L-homocysteine + H2O <=> Adenosine + L-Homocysteine (R00192, EC 3.13.2.1). Catalysed by adenosylhomocysteinase: ahcY (LHFGNBLO_000808).
Step 4: L-Serine + L-Homocysteine <=> L-Cystathionine. Reaction R01290 (LHFGNBLO_001015), as in step 1 of module M00338.

[Guanine ribonucleotide biosynthesis, IMP => GDP,GTP (module M00050, partly present)]
Step 1: IMP <=> Xanthosine 5'-phosphate. IMP + NAD+ + H2O <=> Xanthosine 5'-phosphate + NADH + H+ (R01130, EC 1.1.1.205). Catalysed by IMP dehydrogenase: guaB (LHFGNBLO_004450).
Step 2: Xanthosine 5'-phosphate <=> GMP. Reaction R01230 or R01231.
Step 3: GMP <=> GDP. ATP + GMP <=> ADP + GDP (R00332, EC 2.7.4.8). Catalysed by guanylate kinase: gmk (LHFGNBLO_005121).
Step 4: GDP <=> GTP. ATP + GDP <=> ADP + GTP (R00330, EC 2.7.4.6). Catalysed by nucleoside-diphosphate kinase: ndk.

[C1-unit interconversion, prokaryotes (module M00140, partly present)]
Step 1: Tetrahydrofolate <=> 5,10-Methylenetetrahydrofolate. Reaction R00945 (LHFGNBLO_004667), as in step 4 of module M00975.
Step 2: 5,10-Methylenetetrahydrofolate <=> 5,10-Methenyltetrahydrofolate. 5,10-Methylenetetrahydrofolate + NADP+ <=> 5,10-Methenyltetrahydrofolate + NADPH (R01220, EC 1.5.1.5). Catalysed by methylenetetrahydrofolate dehydrogenase (NADP+) / methenyltetrahydrofolate cyclohydrolase: folD (LHFGNBLO_005912).
Step 3: 5,10-Methenyltetrahydrofolate <=> 10-Formyltetrahydrofolate. 5,10-Methenyltetrahydrofolate + H2O <=> 10-Formyltetrahydrofolate + H+ (R01655, EC 3.5.4.9). Catalysed by methylenetetrahydrofolate dehydrogenase (NADP+) / methenyltetrahydrofolate cyclohydrolase: folD.
Step 4: 10-Formyltetrahydrofolate <=> Tetrahydrofolate. Reaction R00943.

[Propanoyl-CoA metabolism, propanoyl-CoA => succinyl-CoA (module M00741, partly present)]
Step 1: Propanoyl-CoA <=> (S)-Methylmalonyl-CoA. ATP + Propanoyl-CoA + HCO3- <=> ADP + Orthophosphate + (S)-Methylmalonyl-CoA (R01859, EC 6.4.1.3). Catalysed by propionyl-CoA carboxylase alpha subunit: LHFGNBLO_003657.
Step 2: (S)-Methylmalonyl-CoA <=> (R)-Methylmalonyl-CoA. (R)-Methylmalonyl-CoA <=> (S)-Methylmalonyl-CoA (R02765, EC 5.1.99.1). Catalysed by methylmalonyl-CoA/ethylmalonyl-CoA epimerase: mce (LHFGNBLO_003296).
Step 3: (R)-Methylmalonyl-CoA <=> Succinyl-CoA (R00833, EC 5.4.99.2). Catalysed by methylmalonyl-CoA mutase: LHFGNBLO_006536.

[Isoleucine biosynthesis, pyruvate => 2-oxobutanoate (module M00535, partly present)]
Step 1: Pyruvate <=> (R)-2-Methylmalate. Reaction R07399.
Step 2: (R)-2-Methylmalate <=> 2-Methylmaleate. (R)-2-Methylmalate <=> 2-Methylmaleate + H2O (R03896, EC 4.2.1.35). Catalysed by 3-isopropylmalate/(R)-2-methylmalate dehydratase large subunit: leuC; 3-isopropylmalate/(R)-2-methylmalate dehydratase small subunit: leuD.
Step 3: 2-Methylmaleate <=> D-erythro-3-Methylmalate. 2-Methylmaleate + H2O <=> D-erythro-3-Methylmalate (R03898, EC 4.2.1.35). Catalysed by 3-isopropylmalate/(R)-2-methylmalate dehydratase large subunit: leuC; 3-isopropylmalate/(R)-2-methylmalate dehydratase small subunit: leuD.
Step 4: D-erythro-3-Methylmalate <=> 2-Oxobutanoate. 2-Oxobutanoate + CO2 + NADH + H+ <=> D-erythro-3-Methylmalate + NAD+ (R00994, EC 1.1.1.85). Catalysed by 3-isopropylmalate dehydrogenase: leuB.

[Glycine cleavage system (module M00621, partly present)]
Step 1: Glycine + Lipoylprotein <=> [Protein]-S8-aminomethyldihydrolipoyllysine + CO2 (R03425, EC 1.4.4.2). Catalysed by glycine cleavage system P protein (glycine dehydrogenase): gcvP (LHFGNBLO_003644).
Step 2: [Protein]-S8-aminomethyldihydrolipoyllysine + Tetrahydrofolate <=> Dihydrolipoylprotein + 5,10-Methylenetetrahydrofolate + Ammonia. Reaction R04125.
Step 3: Dihydrolipoylprotein <=> Lipoylprotein. Dihydrolipoylprotein + NAD+ <=> Lipoylprotein + NADH + H+ (R03815, EC 1.8.1.4). Catalysed by dihydrolipoyl dehydrogenase: lpdA.
Step 4: From the substrate of step 2: Glycine + Tetrahydrofolate <=> Ammonia + 5,10-Methylenetetrahydrofolate. Glycine + Tetrahydrofolate + NAD+ <=> 5,10-Methylenetetrahydrofolate + Ammonia + CO2 + NADH + H+ (R01221, EC 1.4.1.27). Catalysed by glycine cleavage system P protein (glycine dehydrogenase): gcvP; dihydrolipoyl dehydrogenase: lpdA; glycine cleavage system H protein: gcvH (LHFGNBLO_003645).

[Guanine ribonucleotide degradation, GMP => Urate (module M00959, partly present)]
Step 1: GMP <=> Guanosine. GMP + H2O <=> Guanosine + Orthophosphate (R01227, EC 3.1.3.5). Catalysed by 5'/3'-nucleotidase: surE.
Step 2: Guanosine <=> Guanine. Guanosine + Orthophosphate <=> Guanine + alpha-D-Ribose 1-phosphate (R02147, EC 2.4.2.1). Catalysed by purine-nucleoside/S-methyl-5'-thioadenosine phosphorylase / adenosine deaminase: pgeF.
Step 3: Guanine <=> Xanthine. Guanine + H2O <=> Xanthine + Ammonia (R01676, EC 3.5.4.3). Catalysed by guanine deaminase: guaD (LHFGNBLO_000576).
Step 4: Xanthine <=> Urate. Reaction R02103 or R02107.

[Serine biosynthesis, glycerate-3P => serine (module M00020, partly present)]
Step 1: 3-Phospho-D-glycerate <=> 3-Phosphonooxypyruvate. 3-Phospho-D-glycerate + NAD+ <=> 3-Phosphonooxypyruvate + NADH + H+ (R01513, EC 1.1.1.95). Catalysed by D-3-phosphoglycerate dehydrogenase / 2-oxoglutarate reductase: serA (LHFGNBLO_001479), LHFGNBLO_001880.
Step 2: 3-Phosphonooxypyruvate <=> O-Phospho-L-serine. Reaction R04173.
Step 3: O-Phospho-L-serine <=> L-Serine. O-Phospho-L-serine + H2O <=> L-Serine + Orthophosphate (R00582, EC 3.1.3.3). Catalysed by phosphoserine phosphatase: serB (LHFGNBLO_003211).

[C10-C20 isoprenoid biosynthesis, bacteria (module M00364, partly present)]
Step 1: Dimethylallyl diphosphate + Isopentenyl diphosphate <=> Geranyl diphosphate. Dimethylallyl diphosphate + Isopentenyl diphosphate <=> Diphosphate + Geranyl diphosphate (R01658, EC 2.5.1.1). Catalysed by farnesyl diphosphate synthase: LHFGNBLO_001541.
Step 2: Geranyl diphosphate + Isopentenyl diphosphate <=> trans,trans-Farnesyl diphosphate. Geranyl diphosphate + Isopentenyl diphosphate <=> Diphosphate + trans,trans-Farnesyl diphosphate (R02003, EC 2.5.1.10). Catalysed by farnesyl diphosphate synthase: LHFGNBLO_001541.
Step 3: trans,trans-Farnesyl diphosphate + Isopentenyl diphosphate <=> Geranylgeranyl diphosphate. Reaction R02061.

[GABA biosynthesis, eukaryotes, putrescine => GABA (module M00135, partly present)]
Step 1: Putrescine <=> N-Acetylputrescine. Reaction R01156.
Step 2: N-Acetylputrescine <=> N4-Acetylaminobutanal. N-Acetylputrescine + H2O + Oxygen <=> N4-Acetylaminobutanal + Ammonia + Hydrogen peroxide (R04025, EC 1.4.3.4). Catalysed by monoamine oxidase: LHFGNBLO_001630.
Step 3: N4-Acetylaminobutanal <=> 4-Acetamidobutanoate. N4-Acetylaminobutanal + NAD+ + H2O <=> 4-Acetamidobutanoate + NADH + H+ (R05050, EC 1.2.1.3). Catalysed by aldehyde dehydrogenase (NAD+): LHFGNBLO_000650.
Step 4: 4-Acetamidobutanoate <=> 4-Aminobutanoate. Reaction R01987.

[Further reactions]
(25R)-3alpha,7alpha,12alpha-Trihydroxy-5beta-cholestan-26-oyl-CoA <=> (25S)-3alpha,7alpha,12alpha-Trihydroxy-5beta-cholestan-26-oyl-CoA (R08734, EC 5.1.99.4). Catalysed by alpha-methylacyl-CoA racemase: LHFGNBLO_002407.
(25R)-3alpha,7alpha-Dihydroxy-5beta-cholestanoyl-CoA <=> (25S)-3alpha,7alpha-Dihydroxy-5beta-cholestanoyl-CoA (R08739, EC 5.1.99.4). Catalysed by alpha-methylacyl-CoA racemase: LHFGNBLO_002407.
Acetyl-CoA <=> Malonyl-CoA. ATP + Acetyl-CoA + HCO3- <=> ADP + Orthophosphate + Malonyl-CoA (R00742, EC 6.4.1.2). Catalysed by acetyl-CoA carboxylase, biotin carboxylase subunit: accC (LHFGNBLO_003759); acetyl-CoA carboxylase carboxyl transferase subunit beta: accD (LHFGNBLO_000818); acetyl-CoA carboxylase biotin carboxyl carrier protein: accB (LHFGNBLO_003760).
3-Hydroxypropionyl-CoA <=> Propenoyl-CoA. 3-Hydroxypropionyl-CoA <=> Propenoyl-CoA + H2O (R03045, EC 4.2.1.17). Catalysed by enoyl-CoA hydratase: LHFGNBLO_000270; 3-hydroxyacyl-CoA dehydrogenase / enoyl-CoA hydratase / 3-hydroxybutyryl-CoA epimerase: LHFGNBLO_000235.
Malonyl-CoA + Acyl-carrier protein <=> Malonyl-[acyl-carrier protein]. Malonyl-CoA + Acyl-carrier protein <=> CoA + Malonyl-[acyl-carrier protein] (R01626, EC 2.3.1.39). Catalysed by [acyl-carrier-protein] S-malonyltransferase: fabD (LHFGNBLO_005129).
Catechol <=> 2-Hydroxymuconate semialdehyde. Catechol + Oxygen <=> 2-Hydroxymuconate semialdehyde (R00816, EC 1.13.11.2). Catalysed by catechol 2,3-dioxygenase: LHFGNBLO_004222.
2-Hydroxymuconate <=> gamma-Oxalocrotonate (R03966, EC 5.3.2.6). Catalysed by 4-oxalocrotonate tautomerase: LHFGNBLO_005151.
4-Methylcatechol <=> 2-Hydroxy-5-methyl-cis,cis-muconic semialdehyde. 4-Methylcatechol + Oxygen <=> 2-Hydroxy-5-methyl-cis,cis-muconic semialdehyde (R05295, EC 1.13.11.2). Catalysed by catechol 2,3-dioxygenase: LHFGNBLO_004222.
2-Hydroxy-5-methyl-cis,cis-muconate <=> 2-Oxo-5-methyl-cis-muconate (R05389, EC 5.3.2.6). Catalysed by 4-oxalocrotonate tautomerase: LHFGNBLO_005151.
Pyruvate <=> Oxaloacetate. ATP + Pyruvate + HCO3- <=> ADP + Orthophosphate + Oxaloacetate (R00344, EC 6.4.1.1). Catalysed by pyruvate carboxylase: pyc (LHFGNBLO_001415).
2-Oxoglutarate + Acetyl-CoA <=> (R)-2-Hydroxybutane-1,2,4-tricarboxylate. Acetyl-CoA + H2O + 2-Oxoglutarate <=> (R)-2-Hydroxybutane-1,2,4-tricarboxylate + CoA (R00271, EC 2.3.3.14). Catalysed by homocitrate synthase NifV: nifV (LHFGNBLO_006388).
(2S)-Ethylmalonyl-CoA <=> (2R)-Ethylmalonyl-CoA (R09979, EC 5.1.99.1). Catalysed by methylmalonyl-CoA/ethylmalonyl-CoA epimerase: mce.
2-Oxoglutarate <=> L-Glutamate. L-Glutamate + NADP+ + H2O <=> 2-Oxoglutarate + Ammonia + NADPH + H+ (R00248, EC 1.4.1.13). Catalysed by glutamate synthase (NADPH) large chain: gltB (LHFGNBLO_002151), gltB (LHFGNBLO_006479).
5-Methylthio-D-ribose <=> S-Methyl-5-thio-D-ribose 1-phosphate. ATP + 5-Methylthio-D-ribose <=> ADP + S-Methyl-5-thio-D-ribose 1-phosphate (R04143, EC 2.7.1.100). Catalysed by 5-methylthioribose kinase: mtnK (LHFGNBLO_005573).
5'-Methylthioadenosine <=> S-Methyl-5-thio-D-ribose 1-phosphate. 5'-Methylthioadenosine + Orthophosphate <=> Adenine + S-Methyl-5-thio-D-ribose 1-phosphate (R01402, EC 2.4.2.28). Catalysed by purine-nucleoside/S-methyl-5'-thioadenosine phosphorylase / adenosine deaminase: pgeF.
S-Methyl-5-thio-D-ribose 1-phosphate <=> S-Methyl-5-thio-D-ribulose 1-phosphate (R04420, EC 5.3.1.23). Catalysed by methylthioribose-1-phosphate isomerase: mtnA (LHFGNBLO_005574).
Cobalt-precorrin 4 <=> Cobalt-precorrin 5A. Cobalt-precorrin 4 + S-Adenosyl-L-methionine <=> Cobalt-precorrin 5A + S-Adenosyl-L-homocysteine (R05810, EC 2.1.1.271). Catalysed by precorrin-4/cobalt-precorrin-4 C11-methyltransferase: cobM.
